Lactobacillus animalis strain 381-IL-28 (Tjmoutinho/Lactobacillus): Ubiquinone and other terpenoid-quinone biosynthesis
Organism: Ligilactobacillus animalis
7 reactions and 3 genes.
The model file names no subsystems; reactions are grouped by the subsystem or pathway that their identifiers have in BiGG, VMH, KEGG or MetaCyc, so a group may be only a fragment of its pathway.

1. L-Tyrosine:2-oxoglutarate aminotransferase (rxn00527_c), EC 2.6.1.1, 2.6.1.5, 2.6.1.57
   2-Oxoglutarate + L-Tyrosine ⇌ L-Glutamate + p-hydroxyphenylpyruvate  (cytosol)
   Genes: (1605_._9_._peg_._1215 or 1605_._9_._peg_._976) or 1605_._9_._peg_._1005

2. all-trans-octaprenyl-diphosphate:4-hydroxybenzoate 3-octaprenyltransferase (rxn03893_c), EC 2.5.1.-, 2.5.1.39
   4-Hydroxybenzoate + Farnesylfarnesylgeraniol → PPi + H+ + 3-Octaprenyl-4-hydroxybenzoate  (cytosol)

3. 3-octaprenyl-4-hydroxybenzoate carboxy-lyase (rxn03393_c), EC 4.1.1.-
   H+ + 3-Octaprenyl-4-hydroxybenzoate → CO2 + 2-Octaprenylphenol  (cytosol)

4. S-adenosyl-L-methionine:3-(all-trans-octaprenyl)benzene-1,2-diol 2-O-methyltransferase (rxn03395_c), EC 2.1.1.222
   S-Adenosyl-L-methionine + 2-Octaprenyl-6-hydroxyphenol → S-Adenosyl-homocysteine + H+ + 2-Octaprenyl-6-methoxyphenol  (cytosol)

5. rxn03397_c, EC 2.1.1.201
   S-Adenosyl-L-methionine + 2-Octaprenyl-6-methoxy-1,4-benzoquinone → S-Adenosyl-homocysteine + H+ + 2-Octaprenyl-3-methyl-6-methoxy-1,4-benzoquinone  (cytosol)

6. 2-Octaprenyl-3-methyl-6-methoxy-1,4-benzoquinone ,NADPH2:oxygen oxidoreductase (rxn04139_c), EC 1.14.13.-
   NADPH + O2 + H+ + 2-Octaprenyl-3-methyl-6-methoxy-1,4-benzoquinone → H2O + NADP + 2-Octaprenyl-3-methyl-5-hydroxy-6-methoxy-1,4-benzoquinone  (cytosol)

7. 3-demethylubiquinone-9 3-o-methyltransferase (rxn11946_c), EC 2.1.1.64
   S-Adenosyl-L-methionine + 2-Octaprenyl-3-methyl-5-hydroxy-6-methoxy-1,4-benzoquinone → S-Adenosyl-homocysteine + H+ + Ubiquinone-8  (cytosol)